Cardiolipin Biosynthesis CL(18:1(11Z)/18:1(11Z)/18:3(9Z,12Z,15Z)/20:0) (SMP0085060, PW086078)

Organism: Caenorhabditis elegans
Category: Metabolite Pathway / Metabolic

Summary:
Cardiolipin (CL) is an important component of the inner mitochondrial membrane where it constitutes about 20% of the total lipid composition. It is essential for the optimal function of numerous enzymes that are involved in mitochondrial energy metabolism (Wikipedia). Cardiolipin biosynthesis occurs mainly in the mitochondria, but there also exists an alternative synthesis route for CDP-diacylglycerol that takes place in the endoplasmic reticulum. This second route may supplement this pathway. All membrane-localized enzymes are coloured dark green in the image. First, dihydroxyacetone phosphate (or glycerone phosphate) from glycolysis is used by the cytosolic enzyme glycerol-3-phosphate dehydrogenase [NAD(+)] to synthesize sn-glycerol 3-phosphate. Second, the mitochondrial outer membrane enzyme glycerol-3-phosphate acyltransferase esterifies an acyl-group to the sn-1 position of sn-glycerol 3-phosphate to form 1-acyl-sn-glycerol 3-phosphate (lysophosphatidic acid or LPA). Third, the enzyme 1-acyl-sn-glycerol-3-phosphate acyltransferase converts LPA into phosphatidic acid (PA or 1,2-diacyl-sn-glycerol 3-phosphate) by esterifying an acyl-group to the sn-2 position of the glycerol backbone. PA is then transferred to the inner mitochondrial membrane to continue cardiolipin synthesis. Fourth, magnesium-dependent phosphatidate cytidylyltransferase catalyzes the conversion of PA into CDP-diacylglycerol. Fifth, CDP-diacylglycerol--glycerol-3-phosphate 3-phosphatidyltransferase synthesizes phosphatidylglycerophosphate (PGP). Sixth, phosphatidylglycerophosphatase and protein-tyrosine phosphatase dephosphorylates PGP to form phosphatidylglycerol (PG). Last, cardiolipin synthase catalyzes the synthesis of cardiolipin by transferring a phosphatidyl group from a second CDP-diacylglycerol to PG.

Steps:
1. NADH + Dihydroxyacetone phosphate + Hydrogen Ion => NAD + Glycerol 3-phosphate; enzyme: Glycerol-3-phosphate dehydrogenase [NAD(+)], cytoplasmic (gpdh-2)
2. Glycerol 3-phosphate + cis-Vaccenoyl-CoA => Coenzyme A + LPA(18:1(11Z)/0:0); enzyme: Probable glycerol-3-phosphate acyltransferase, mitochondrial (acl-6)
3. LPA(18:1(11Z)/0:0) + cis-Vaccenoyl-CoA => Coenzyme A + PA(18:1(11Z)/18:1(11Z)); enzyme: Putative 1-acyl-sn-glycerol-3-phosphate acyltransferase acl-1 (acl-1)
4. Transport: PA(18:1(11Z)/18:1(11Z)) [Mitochondrial Outer Membrane] => PA(18:1(11Z)/18:1(11Z)) [Mitochondrial Inner Membrane]
5. Cytidine triphosphate + PA(18:1(11Z)/18:1(11Z)) => Pyrophosphate + CDP-DG(18:1(11Z)/18:1(11Z)); enzyme: Phosphatidate cytidylyltransferase (cdgs-1); EC 2.7.7.41
6. CDP-DG(18:1(11Z)/18:1(11Z)) + Glycerol 3-phosphate => Cytidine monophosphate + PGP(18:1(11Z)/18:1(11Z)); enzyme: CDP-diacylglycerol--glycerol-3-phosphate 3-phosphatidyltransferase (pgs-1); EC 2.7.8.5
7. Water + PGP(18:1(11Z)/18:1(11Z)) => Phosphate + PG(18:1(11Z)/18:1(11Z)); enzyme: Uncharacterized protein (F13D11.3)
8. CDP-DG(18:3(9Z,12Z,15Z)/20:0) + PG(18:1(11Z)/18:1(11Z)) => Cytidine monophosphate + CL(18:1(11Z)/18:1(11Z)/18:3(9Z,12Z,15Z)/20:0); enzyme: Probable cardiolipin synthase (CMP-forming) (crls-1)

Linked pathways:
Glycolysis via Dihydroxyacetone phosphate

Proteins:
Probable glycerol-3-phosphate dehydrogenase 2 (gpdh-2, P34517); Probable cardiolipin synthase (CMP-forming) (crls-1, O01916); Uncharacterized protein (F13D11.3, Q19388); CDP-diacylglycerol--glycerol-3-phosphate 3-phosphatidyltransferase (pgs-1, Q9BL79); Phosphatidate cytidylyltransferase (cdgs-1, P53439); Putative 1-acyl-sn-glycerol-3-phosphate acyltransferase acl-1 (acl-1, Q93841); Probable glycerol-3-phosphate acyltransferase, mitochondrial (acl-6, Q22949)

Metabolites:
CDP-DG(18:1(11Z)/18:1(11Z)); CDP-DG(18:3(9Z,12Z,15Z)/20:0); CL(18:1(11Z)/18:1(11Z)/18:3(9Z,12Z,15Z)/20:0); Coenzyme A; Cytidine monophosphate; Cytidine triphosphate; Dihydroxyacetone phosphate; Glycerol 3-phosphate; Hydrogen Ion; LPA(18:1(11Z)/0:0); NAD; NADH; PA(18:1(11Z)/18:1(11Z)); PG(18:1(11Z)/18:1(11Z)); PGP(18:1(11Z)/18:1(11Z)); Phosphate; Pyrophosphate; Water; cis-Vaccenoyl-CoA

References:
PMID 22409430, PMID 28978773, PMID 26121959, PMID 7906398, PMID 9851916, PMID 24449268